Pathway: Integrated stress response (ISR) signaling pathway - Bacillus thuringiensis HD1011
KEGG pathway btw04156
Organism: Bacillus thuringiensis HD1011 (Prokaryotes > Bacteria > Bacilli > Bacillus)
Genes are placed on KEGG's reference pathway by orthology. The organism may not use every step.
Class: Cellular Processes > Cell growth and death

Genes
* BF38_1282: tRNA-Met [K14230]
* BF38_1520: tRNA-Met [K14230]
* BF38_1776: tRNA-Met [K14230]
* BF38_1980: tRNA-Met [K14230]
* BF38_33: tRNA-Met [K14230]
* BF38_4716: tRNA-Met [K14230]
* BF38_637: tRNA-Met [K14230]
* BF38_639: tRNA-Met [K14230]
* BF38_640: tRNA-Met [K14230]
* dnaK (BF38_69): chaperone protein DnaK [K04043]
* groL (BF38_1531): chaperonin GroL [K04077; EC 5.6.1.7]
